Lactobacillus sp. UMNPBX17 (Tjmoutinho/Lactobacillus): Pentose phosphate pathway
Organism: Lactobacillus sp. UMNPBX17
15 reactions and 13 genes.
The model file names no subsystems; reactions are grouped by the subsystem or pathway that their identifiers have in BiGG, VMH, KEGG or MetaCyc, so a group may be only a fragment of its pathway.

reaction | equation | compartment | EC | gene rule | PMID
rxn00772_c: ATP:D-ribose 5-phosphotransferase | ATP + D-Ribose <=> ADP + H+ + ribose-5-phosphate | cytosol | 2.7.1.15 | 2042030_._3_._peg_._1189 | -
rxn00770_c: ATP:D-ribose-5-phosphate diphosphotransferase | ATP + ribose-5-phosphate <=> AMP + H+ + PRPP | cytosol | 2.7.6.1 | 2042030_._3_._peg_._1590 or 2042030_._3_._peg_._220 | -
rxn00778_c: D-Ribose 1,5-phosphomutase | Ribose 1-phosphate <=> ribose-5-phosphate | cytosol | 5.4.2.2, 5.4.2.7 | 2042030_._3_._peg_._1060 | -
rxn01123_c: ATP:2-dehydro-3-deoxy-D-gluconate 6-phosphotransferase | ATP + 2-keto-3-deoxygluconate <=> ADP + H+ + 2-Keto-3-deoxy-6-phosphogluconate | cytosol | 2.7.1.178, 2.7.1.45 | 2042030_._3_._peg_._1068 | -
rxn08647_c: ATP:(R)-glycerate 2-phosphotransferase | ATP + Glycerate <=> ADP + H+ + 2-Phospho-D-glycerate | cytosol | 2.7.1.-, 2.7.1.165, 2.7.1.31 | 2042030_._3_._peg_._1297 | -
rxn00784_c: 2-deoxy-D-ribose-5-phosphate acetaldehyde-lyase (D-glyceraldehyde-3-phosphate-forming) | deoxyribose-5-phosphate <=> Acetaldehyde + Glyceraldehyde3-phosphate | cytosol | 4.1.2.4 | 2042030_._3_._peg_._654 | -
rxn01200_c: Sedoheptulose-7-phosphate:D-glyceraldehyde-3-phosphate glycolaldehyde transferase | Glyceraldehyde3-phosphate + Sedoheptulose7-phosphate => ribose-5-phosphate + D-Xylulose5-phosphate | cytosol | 2.2.1.1 | - | -
rxn01116_c: D-Ribulose-5-phosphate 3-epimerase | D-Ribulose5-phosphate <=> D-Xylulose5-phosphate | cytosol | 5.1.3.1 | 2042030_._3_._peg_._1492 | -
rxn01187_c: D-Xylulose 5-phosphate D-glyceraldehyde-3-phosphate-lyase (adding phosphate; acetyl-phosphate-forming) | Phosphate + D-Xylulose5-phosphate => H2O + Glyceraldehyde3-phosphate + Acetylphosphate | cytosol | 4.1.2.22, 4.1.2.9 | 2042030_._3_._peg_._1632 | -
rxn01987_c: Deoxyribokinase | ADP + H+ + deoxyribose-5-phosphate <=> ATP + Thyminose | cytosol | 2.7.1.15 | 2042030_._3_._peg_._1189 | -
rxn01275_c: ATP:D-Gluconate 6-phosphotransferase | ATP + GLCN <=> ADP + H+ + 6-Phospho-D-gluconate | cytosol | 2.7.1.12 | 2042030_._3_._peg_._619 or 2042030_._3_._peg_._619 | -
rxn01115_c: 6-Phospho-D-gluconate:NADP+ 2-oxidoreductase (decarboxylating) | NADP + 6-Phospho-D-gluconate => NADPH + CO2 + D-Ribulose5-phosphate | cytosol | 1.1.1.351, 1.1.1.44 | 2042030_._3_._peg_._191 | -
rxn00777_c: D-ribose-5-phosphate aldose-ketose-isomerase | D-Ribulose5-phosphate => ribose-5-phosphate | cytosol | 5.3.1.6 | - | -
rxn01975_c: beta-D-Glucose-6-phosphate:NADP+ 1-oxoreductase | NADP + beta-D-Glucose 6-phosphate <=> NADPH + H+ + 6-phospho-D-glucono-1-5-lactone | cytosol | 1.1.1.49 | 2042030_._3_._peg_._1801 | -
rxn01476_c: 6-Phospho-D-glucono-1,5-lactone lactonohydrolase | H2O + 6-phospho-D-glucono-1-5-lactone => H+ + 6-Phospho-D-gluconate | cytosol | 3.1.1.31 | 2042030_._3_._peg_._2089 | -